Glycine, serine, alanine, and threonine metabolism in Streptococcus agalactiae PR06
Subsystem of AGORA2 Streptococcus agalactiae PR06, a genome-scale metabolic model of Streptococcus agalactiae PR06, version 2.01. It holds 17 reactions and 19 genes.

1. O3-Acetyl-L-serine acetate-lyase (adding 3,4-dihydroxypyridin-1-yl)
   3,4-Dihydroxypyridine + O-Acetyl-L-serine <-> 3-(3,4-Dihydroxypyridin-1-yl)-L-alanine + Acetate + 2 H+  (cytosol)
   Genes: WP_000262514.1 or G423_RS0109920

2. aspartate kinase, irreversible
   L-aspartate + ATP -> 4-Phospho-L-aspartate + ADP  (cytosol)
   Genes: 1279012.3.1203.peg

3. aspartate-semialdehyde dehydrogenase, EC 1.2.1.11
   L-Aspartate 4-semialdehyde + NADP+ + phosphate <-> 4-Phospho-L-aspartate + H+ + NADPH  (cytosol)
   Genes: 1279012.3.1714_2.peg

4. choline dehydrogenase, EC 1.1.1.-, 1.1.1.1
   Choline + NAD+ -> betaine aldehyde + H+ + NADH  (cytosol)
   Genes: QOR44_RS07990 [WP_001200719.1] or G423_RS0108915 or G423_RS0108920

5. glycine cleavage complex, EC 2.1.2.10
   S-Aminomethyldihydrolipoylprotein + 5,6,7,8-Tetrahydrofolate -> Dihydrolipolprotein + 5,10-Methylenetetrahydrofolate + Ammonium  (cytosol)
   Genes: WP_000685109.1 or G423_RS0109050

6. Glycine Hydroxymethyltransferase, Reversible, EC 2.1.2.1
   L-serine + 5,6,7,8-Tetrahydrofolate <-> Glycine + H2O + 5,10-Methylenetetrahydrofolate  (cytosol)
   Genes: 1279012.3.1946.peg

7. Threonine Aldolase, EC 4.1.2.5
   L-threonine <-> Acetaldehyde + Glycine  (cytosol)
   Genes: 1279012.3.533.peg

8. glycerate dehydrogenase, EC 1.1.1.29
   H+ + 3-hydroxypyruvate + NADH <-> D-glycerate + NAD+  (cytosol)
   Genes: G423_RS0102470 or G423_RS0102470 or G423_RS0102470

9. Glycerate dehydrogenase (NADP), EC 1.1.1.79, 1.1.1.81
   H+ + 3-hydroxypyruvate + NADPH <-> D-glycerate + NADP+  (cytosol)
   Genes: G423_RS0102470 or G423_RS0102470

10. homoserine dehydrogenase (NADH), EC 1.1.1.3
   L-homoserine + NAD+ <-> L-Aspartate 4-semialdehyde + H+ + NADH  (cytosol)
   Genes: 1279012.3.1901.peg

11. homoserine dehydrogenase (NADPH), EC 1.1.1.3
   L-homoserine + NADP+ <-> L-Aspartate 4-semialdehyde + H+ + NADPH  (cytosol)
   Genes: 1279012.3.1901.peg

12. homoserine kinase, EC 2.7.1.39
   ATP + L-homoserine -> ADP + H+ + O-phosphonato-L-homoserine(2-)  (cytosol)
   Genes: 1279012.3.1902_6.peg

13. Threonine Synthase, EC 4.2.3.1
   H2O + O-phosphonato-L-homoserine(2-) -> phosphate + L-threonine  (cytosol)
   Genes: 1279012.3.1735.peg

14. L-Threonine Deaminase, EC 4.3.1.19
   L-threonine -> 2-Oxobutanoate + Ammonium  (cytosol)

15. 3-Phospho-D-glycerateNAD+ 2-oxidoreductase, EC 1.1.1.95
   3-Phospho-D-glycerate + NAD+ <-> 3-phosphonatooxypyruvate(3-) + H+ + NADH  (cytosol)
   Genes: 1279012.3.1856.peg or 1279012.3.1857.peg

16. Phosphoserine Transaminase, EC 2.6.1.52
   3-phosphonatooxypyruvate(3-) + L-glutamate -> 2-Oxoglutarate + O-Phospho-L-serine  (cytosol)
   Genes: 1279012.3.1854_2.peg

17. Phosphoserine Phosphatase (L-Serine), EC 3.1.3.3
   H2O + O-Phospho-L-serine -> phosphate + L-serine  (cytosol)
   Genes: 1279012.3.57_4.peg

Genes: WP_000262514.1, G423_RS0109920, 1279012.3.1714_2.peg, 1279012.3.1203.peg, QOR44_RS07990, G423_RS0108915, G423_RS0108920, WP_000685109.1, G423_RS0109050, 1279012.3.1946.peg, G423_RS0102470, 1279012.3.1901.peg, 1279012.3.1902_6.peg, 1279012.3.1856.peg, 1279012.3.1857.peg, 1279012.3.1854_2.peg, 1279012.3.57_4.peg, 1279012.3.533.peg, 1279012.3.1735.peg